blankName (saracardoso/Metabolic_Models): Bile acid biosynthesis (part 1 of 2)
Organism: Homo sapiens
230 reactions and 97 genes.

- cholesterol + H+ + NADPH + O2 → 7alpha-hydroxycholesterol + H2O + NADP+ in the endoplasmic reticulum. MAR01581 (EC 1.14.13.17), encoded by CYP7A1. PMID 1591235, 2106520, 7288293. Closed in the default model.
- 7alpha-hydroxycholesterol + NAD+ → 7alpha-hydroxycholest-4-en-3-one + H+ + NADH in the endoplasmic reticulum. MAR01584 (EC 1.1.1.181), encoded by HSD3B7. Closed in the default model.
- 7alpha-hydroxycholest-4-en-3-one + H+ + NADPH + O2 → 7alpha,12alpha-dihydroxycholest-4-en-3-one + H2O + NADP+ in the endoplasmic reticulum. MAR01589 (EC 1.14.13.95), encoded by CYP8B1. PMID 1591235, 6806291. Closed in the default model.
- 7alpha-hydroxycholest-4-en-3-one + H+ + NADH + O2 → 7alpha,12alpha-dihydroxycholest-4-en-3-one + H2O + NAD+ in the endoplasmic reticulum. MAR01590 (EC 1.14.13.95), encoded by CYP8B1. Closed in the default model.
- 7alpha-hydroxycholesterol + NADP+ → 7alpha-hydroxycholest-4-en-3-one + H+ + NADPH in the endoplasmic reticulum. MAR01585 (EC 1.1.1.181), encoded by HSD3B7. PMID 12679481. Closed in the default model.
- 7alpha,12alpha-dihydroxycholest-4-en-3-one + H+ + NADPH → 7alpha,12alpha-dihydroxy-5beta-cholestan-3-one + NADP+ in the cytosol. MAR01595 (EC 1.3.1.3, 1.3.99.6), encoded by AKR1D1. PMID 7508385. Closed in the default model.
- 7alpha,12alpha-dihydroxy-5beta-cholestan-3-one + H+ + NADH → 5beta-cholestan-3alpha,7alpha,12alpha-triol + NAD+ in the cytosol. MAR01598 (EC 1.1.1.50), encoded by AKR1C4. PMID 1591235, 3459552. Closed in the default model.
- 5beta-cholestan-3alpha,7alpha,12alpha-triol + H+ + NADPH + O2 → 5beta-cholestane-3alpha,7alpha,12alpha,26-tetrol + H2O + NADP+ in the cytosol. MAR01604 (EC 1.14.13.15), encoded by CYP27A1. PMID 1591235, 271969, 4026854, 7077149.
- 5beta-cholestane-3alpha,7alpha,12alpha,26-tetrol + NAD+ → 3alpha,7alpha,12alpha-trihydroxy-5beta-cholestan-26-al + H+ + NADH in the cytosol. MAR01608 (EC 1.14.13.15), encoded by CYP27A1. PMID 1591235, 6338006.
- 3alpha,7alpha,12alpha-trihydroxy-5beta-cholestan-26-al + H2O + NAD+ → 3alpha,7alpha,12alpha-trihydroxy-5beta-cholestanate + 2 H+ + NADH in the cytosol. MAR01611 (EC 1.14.13.15), encoded by CYP27A1. PMID 1591235, 5723340, 5914340.
- 3alpha,7alpha,12alpha-trihydroxy-5beta-cholestanate + ATP + CoA → 25(R)THCA-CoA + AMP + PPi in the cytosol. MAR01627 (EC 6.2.1.7), encoded by SLC27A5 or SLC27A2. PMID 10479480, 10749848, 11980911.
- 3alpha,7alpha,12alpha-trihydroxy-5beta-cholestanate + 2 H+ + NADH ⇌ H2O + NAD+ + 3alpha,7alpha,12alpha-trihydroxy-5beta-cholestan-27-al in the cytosol. Aldehyde Dehydrogenase (NAD+) (EC 1.2.1.3), encoded by ALDH3A1 or ALDH9A1. PMID 1591235.
- H2O + NADP+ + 3alpha,7alpha,12alpha-trihydroxy-5beta-cholestan-27-al → 3alpha,7alpha,12alpha-trihydroxy-5beta-cholestanate + 2 H+ + NADPH in the cytosol. RE2626C, no gene assigned. PMID 9210654, 9660774. Closed in the default model.
- 5beta-cholestane-3alpha,7alpha,12alpha,27,27-pentaol ⇌ H2O + 3alpha,7alpha,12alpha-trihydroxy-5beta-cholestan-27-al in the cytosol. RE3252C, no gene assigned. PMID 9210654, 9660774.
- 3alpha,7alpha,12alpha-trihydroxy-5beta-cholestan-26-al + H+ + NADH ⇌ 5beta-cholestane-3alpha,7alpha,12alpha,27-tetraol + NAD+ in the cytosol. MAR01803 (EC 1.14.13.15), encoded by CYP27A1. PMID 9660774.
- 5beta-cholestane-3alpha,7alpha,12alpha,27-tetraol + H+ + NADPH + O2 → 5beta-cholestane-3alpha,7alpha,12alpha,27,27-pentaol + H2O + NADP+ in the cytosol. MAR01804 (EC 1.14.13.-), encoded by CYP2E1 or CYP27A1. PMID 9210654, 9660774.
- 5beta-cholestane-3alpha,7alpha,12alpha,26-tetrol + H+ + NADPH + O2 → 5beta-cholestane-3alpha,7alpha,12alpha,27,27-pentaol + H2O + NADP+ in the cytosol. RE3251C, no gene assigned. PMID 9210654, 9660774. Closed in the default model.
- 7alpha,12alpha-dihydroxy-5beta-cholestan-3-one + H+ + NADPH → 5beta-cholestan-3alpha,7alpha,12alpha-triol + NADP+ in the cytosol. MAR01599 (EC 1.1.1.50, 1.1.1.213), encoded by AKR1C2 or AKR1C1 or AKR1C3 or AKR1C4. PMID 1591235, 3459552. Closed in the default model.
- 5beta-cholestan-3alpha,7alpha,12alpha-triol + H+ + NADPH + O2 → 5beta-cholestane-3alpha,7alpha,12alpha,26-tetrol + H2O + NADP+ in the mitochondria. MAR01605 (EC 1.14.13.15), encoded by CYP27A1. PMID 1708392, 2019602, 9660774.
- 5beta-cholestane-3alpha,7alpha,12alpha,26-tetrol + NAD+ → 3alpha,7alpha,12alpha-trihydroxy-5beta-cholestan-26-al + H+ + NADH in the mitochondria. MAR01609 (EC 1.14.13.15), encoded by CYP27A1.
- 3alpha,7alpha,12alpha-trihydroxy-5beta-cholestan-26-al + NADH + O2 → 3alpha,7alpha,12alpha-trihydroxy-5beta-cholestanate + H2O + NAD+ in the mitochondria. MAR01613 (EC 1.14.13.15), encoded by CYP27A1.
- 3alpha,7alpha,12alpha-trihydroxy-5beta-cholestan-27-al + H2O + NADP+ ⇌ 3alpha,7alpha,12alpha-trihydroxy-5beta-cholestanate + 2 H+ + NADPH in the mitochondria. RE2626M, encoded by CYP27A1. PMID 9210654, 9660774.
- 3alpha,7alpha,12alpha-trihydroxy-5beta-cholestanate + 2 H+ + NADH → 3alpha,7alpha,12alpha-trihydroxy-5beta-cholestan-27-al + H2O + NAD+ in the mitochondria. Aldehyde Dehydrogenase (NAD+) (EC 1.2.1.3), encoded by ALDH2 or ALDH1B1 or ALDH7A1. PMID 1591235. Closed in the default model.
- 3alpha,7alpha,12alpha-trihydroxy-5beta-cholestan-27-al + H+ + NADH ⇌ 5beta-cholestane-3alpha,7alpha,12alpha,27-tetraol + NAD+ in the mitochondria. MAR01806 (EC 1.14.13.15), encoded by CYP27A1. PMID 9660774.
- 5beta-cholestan-3alpha,7alpha,12alpha-triol + H+ + NADPH + O2 ⇌ 5beta-cholestane-3alpha,7alpha,12alpha,27-tetraol + H2O + NADP+ in the mitochondria. MAR01802 (EC 1.14.13.-), encoded by CYP2E1 or CYP27A1. PMID 9660774, 9660774, 9210654.
- 5beta-cholestane-3alpha,7alpha,12alpha,27-tetraol + H+ + NADPH + O2 → 5beta-cholestane-3alpha,7alpha,12alpha,27,27-pentaol + H2O + NADP+ in the mitochondria. MAR01805 (EC 1.14.13.-), encoded by CYP2E1 or CYP27A1. PMID 9210654, 9660774. Closed in the default model.
- 3alpha,7alpha,12alpha-trihydroxy-5beta-cholestan-27-al + H2O ⇌ 5beta-cholestane-3alpha,7alpha,12alpha,27,27-pentaol in the mitochondria. MAR01807 (EC 1.14.13.15), encoded by CYP27A1. PMID 9210654, 9660774.
- 5beta-cholestane-3alpha,7alpha,12alpha,26-tetrol + NAD+ ⇌ 3alpha,7alpha,12alpha-trihydroxy-5beta-cholestan-27-al + H+ + NADH in the mitochondria. RE2625M (EC 1.14.13.67), encoded by CYP27A1. PMID 9660774.
- 3alpha,7alpha,12alpha-trihydroxy-5beta-cholestan-26-al + NADPH + O2 → 3alpha,7alpha,12alpha-trihydroxy-5beta-cholestanate + H2O + NADP+ in the mitochondria. MAR01614 (EC 1.14.13.15), encoded by CYP27A1. PMID 1708392, 9660774.
- 5beta-cholestane-3alpha,7alpha,12alpha,26-tetrol + NADP+ → 3alpha,7alpha,12alpha-trihydroxy-5beta-cholestan-26-al + H+ + NADPH in the mitochondria. MAR01610 (EC 1.14.13.15), encoded by CYP27A1. PMID 1708392, 9660774.
- 5beta-cholestane-3alpha,7alpha,12alpha,26-tetrol + H+ + NADPH + O2 → 5beta-cholestane-3alpha,7alpha,12alpha,27,27-pentaol + H2O + NADP+ in the mitochondria. RE3251M, encoded by CYP27A1. PMID 9210654, 9660774.
- 3alpha,7alpha,12alpha-trihydroxy-5beta-cholestanate + ATP + CoA → 25(R)THCA-CoA + AMP + PPi in the endoplasmic reticulum. MAR01624 (EC 6.2.1.7), encoded by SLC27A5 or SLC27A2. PMID 10198260, 3183523, 8301225. Closed in the default model.
- 3alpha,7alpha,12alpha-trihydroxy-5beta-cholestanate + ATP + CoA → 25(R)THCA-CoA + AMP + PPi in the peroxisome. MAR01625 (EC 6.2.1.7), encoded by SLC27A5 or SLC27A2. Closed in the default model.
- 25(R)THCA-CoA → 25(S)THCA-CoA in the peroxisome. MAR01632 (EC 5.1.99.4), encoded by AMACR. PMID 11864182, 11060344, 10709654, 11060344, 11060344.
- 25(S)THCA-CoA + FADH2 + O2 → 3alpha,7alpha,12alpha-trihydroxy-5beta-cholest-24-enoyl-CoA + FAD + 2 H2O in the peroxisome. MAR01638 (EC 1.3.3.6, 1.17.99.-), encoded by ACOX3 or ACOX1.
- 3alpha,7alpha,12alpha-trihydroxy-5beta-cholest-24-enoyl-CoA + H2O → (24R,25R)3alpha,7alpha,12alpha,24-tetrahydroxy-5beta-cholestanoyl-CoA in the peroxisome. MAR01642 (EC 4.2.1.107), encoded by ACAA1 and EHHADH and HSD17B4. PMID 8902629.
- (24R,25R)3alpha,7alpha,12alpha,24-tetrahydroxy-5beta-cholestanoyl-CoA + NAD+ → 3alpha,7alpha,12alpha-trihydroxy-5beta-24-oxocholestanoyl-CoA + H+ + NADH in the peroxisome. MAR01646 (EC 1.1.1.35, 1.1.1.211), encoded by ACAA1 and EHHADH and HSD17B4. PMID 11330072.
- 3alpha,7alpha,12alpha-trihydroxy-5beta-24-oxocholestanoyl-CoA + CoA → choloyl-CoA + propanoyl-CoA in the peroxisome. MAR01652 (EC 2.3.1.176, 2.3.1.16), encoded by ACAA1 or SCP2 or MYO5B. PMID 1121274, 11356164, 6378901.
- choloyl-CoA + H2O → cholate + CoA + H+ in the peroxisome. MAR01663 (EC 3.1.2.27), encoded by ACOT8. PMID 11454857, 10944470, 10817395, 11673457.
- choloyl-CoA + taurine → CoA + taurocholate in the peroxisome. MAR01667 (EC 2.3.1.65), encoded by BAAT. PMID 10884298, 12239217, 12543708, 15026425, 3741411, 6884990.
- choloyl-CoA + glycine → CoA + glycocholate in the peroxisome. Bile Acid Coenzyme A: Amino Acid N-Acyltransferase (EC 2.3.1.65), encoded by BAAT. Closed in the default model.
- 3alpha,7alpha,12alpha-trihydroxy-5beta-cholest-24-enoyl-CoA + H+ + NADPH + O2 → 3alpha,7alpha,12alpha-trihydroxy-5beta-24-oxocholestanoyl-CoA + H2O + NADP+ in the peroxisome. Hydroxysteroid (17-Beta) Dehydrogenase 4 (EC 3.10.1.1), encoded by HSD17B4.
- 25(S)THCA-CoA + O2 → 3alpha,7alpha,12alpha-trihydroxy-5beta-cholest-24-enoyl-CoA + H2O2 in the peroxisome. MAR01639 (EC 1.3.3.6, 1.17.99.-), encoded by ACOX3 or ACOX1. PMID 11356170, 8943006. Closed in the default model.
- 25(R)THCA-CoA → 25(S)THCA-CoA in the mitochondria. MAR01635 (EC 5.1.99.4), encoded by AMACR. PMID 11864182, 11060344, 10709654, 11060344, 11060344.
- 25(S)THCA-CoA + O2 → 3alpha,7alpha,12alpha-trihydroxy-5beta-cholest-24-enoyl-CoA + H2O2 in the mitochondria. MAR01637 (EC 1.3.3.6, 1.17.99.-), encoded by ACOX3 or ACOX1. PMID 10709654.
- 3alpha,7alpha,12alpha-trihydroxy-5beta-24-oxocholestanoyl-CoA + CoA → choloyl-CoA + propanoyl-CoA in the mitochondria. MAR01653 (EC 2.3.1.176, 2.3.1.16), encoded by ACAA1 or SCP2 or MYO5B. PMID 1121274, 11356164, 6378901.
- choloyl-CoA + H2O → cholate + CoA + H+ in the mitochondria. MAR01662 (EC 3.1.2.27), encoded by ACOT8. PMID 11454857, 10944470, 10817395, 11673457.
- H2O + propanoyl-CoA → CoA + H+ + propanoate in the mitochondria. MAR03799 (EC 3.1.2.2), encoded by ACOT7 or ACOT2 or BAAT or ACOT4 or ACOT1 or ACOT6. PMID 11013297, 11013297. Closed in the default model.
- ATP [cytosol] + choloyl-CoA [cytosol] + H2O [cytosol] → ADP [cytosol] + choloyl-CoA [peroxisome] + H+ [cytosol] + Pi [cytosol]. MAR01659, encoded by IDH3G or PDZD4 or ABCD1 or SLC6A8 or PNCK or DUSP9 or SSR4 or SRPK3 or BCAP31 or PLXNB3 or L1CAM. PMID 18619829. Closed in the default model.
- choloyl-CoA + H2O → cholate + CoA + H+ in the cytosol. MAR01660 (EC 3.1.2.27), encoded by ACOT8. PMID 10884298.
- cholate + H2O + NADP+ → 3alpha,12alpha-dihydroxy-5beta-cholanate + H+ + NADPH + O2 in the cytosol. MAR01830 (EC 1.14.13.17), encoded by CYP7A1. PMID 12393855, 11344576.
- 3alpha,12alpha-dihydroxy-5beta-cholanate + ATP + CoA ⇌ AMP + deoxycholoyl-CoA + PPi in the cytosol. MAR01832 (EC 6.2.1.7), encoded by SLC27A5 or SLC27A2. PMID 6639941.
- CoA + H+ + taurodeoxycholate ⇌ deoxycholoyl-CoA + taurine in the cytosol. MAR01835 (EC 2.3.1.65), encoded by BAAT. PMID 11980911, 11980911, 10884298.
- deoxycholoyl-CoA + glycine → CoA + glycodeoxycholate in the cytosol. MAR10069, no gene assigned. Closed in the default model.
- glycodeoxycholate + PAPS → H+ + PAP + Glycodeoxycholic acid 3-sulfate in the cytosol. Glycodeoxycholic acid sulfotransferase (EC 2.8.2.14), encoded by SULT2A1. PMID 16949895, 19131563, 25210150. Closed in the default model.
- PAPS + taurolithocholate ⇌ H+ + PAP + sulfotaurolithocholate in the cytosol. MAR01843 (EC 2.8.2.14), encoded by SULT2A1.
- choloyl-CoA + taurine → CoA + taurocholate in the cytosol. MAR01668 (EC 2.3.1.65), encoded by BAAT. PMID 10884298, 12239217, 12543708, 15026425, 3741411, 6884990. Closed in the default model.
- PAPS + taurocholate → H+ + PAP + Taurocholic acid 3-sulfate in the cytosol. Taurocholic acid sulfotransferase (EC 2.8.2.14), encoded by SULT2A1. PMID 16949895, 19131563, 25210150. Closed in the default model.
- chenodeoxycholoyl-CoA + taurine → CoA + taurochenodeoxycholate in the cytosol. MAR01723 (EC 2.3.1.65), encoded by BAAT. PMID 12810727, 6884990. Closed in the default model.
- NADPH + O2 + taurochenodeoxycholate → H2O + NADP+ + Taurohyocholic acid; N-(3alpha,6alpha,7alpha-Trihydroxy-5beta-cholan-24-oyl)taurine in the cytosol. Taurochenodeoxycholic acid 6alpha-hydroxylase (EC 1.14.13.97), encoded by CYP3A4. PMID 10216279, 17263554. Closed in the default model.
- PAPS + taurochenodeoxycholate → H+ + PAP + Taurochenodeoxycholic acid 3-sulfate in the cytosol. Taurochenodeoxycholic acid sulfotransferase (EC 2.8.2.14), encoded by SULT2A1. PMID 16949895, 19131563, 25210150. Closed in the default model.
- AMP + H+ + PPi + taurolithocholate ⇌ ATP + lithocholate + taurine in the cytosol. MAR01841 (EC 6.2.1.-, 2.3.1.65), encoded by BAAT. PMID 11980911, 11980911.
- 2 H+ + lithocholate + NADPH + O2 → H2O + hyodeoxycholate + NADP+ in the cytosol. MAR01838 (EC 1.14.13.97), encoded by CYP3A4.
- hyodeoxycholate + UDP-glucuronate → H+ + UDP + Hyodeoxycholic acid-24glucuronide, HDCA-24G in the cytosol. UDP-Glucuronosyltransferase (UGT) cytosolic (hyodeoxycholic acid) (EC 2.4.1.17), encoded by UGT2A3 or UGT2A1 or UGT1A3. PMID 10529008, 8244999, 21995321, 23756265. Closed in the default model.
- hyodeoxycholate + UDP-glucuronate → H+ + UDP + Hyodeoxycholic acid-6glucuronide, HDCA-6G in the cytosol. UDP-Glucuronosyltransferase (UGT) cytosolic (hyodeoxycholic acid) (EC 2.4.1.17), encoded by UGT2A3 or UGT2B4 or UGT2B7 or UGT2A1. PMID 10529008, 8244999, 23756265. Closed in the default model.
- ATP + CoA + hyodeoxycholate → AMP + H+ + PPi + hyodeoxycholoyl-CoA in the cytosol. MAR10121 (EC 6.2.1.7), no gene assigned.
- H2O + hyodeoxycholoyl-CoA → CoA + hyodeoxycholate in the cytosol. MAR10122, no gene assigned. Closed in the default model.
- taurine + hyodeoxycholoyl-CoA → CoA + H+ + tauro-hyodeoxycholic acid in the cytosol. MAR10123, no gene assigned. Closed in the default model.
- glycine + hyodeoxycholoyl-CoA → CoA + H+ + glycohyodeoxycholic acid in the cytosol. MAR10124, no gene assigned.
- H+ + lithocholate + NADPH + O2 → 3alpha,12alpha-dihydroxy-5beta-cholanate + H2O + NADP+ in the cytosol. MAR01839 (EC 1.14.13.95), encoded by CYP8B1. PMID 11980911. Closed in the default model.
- 3alpha,12alpha-dihydroxy-5beta-cholanate + glycine + H+ → glycodeoxycholate + H2O in the cytosol. MAR01834 (EC 3.5.1.24), no gene assigned. Closed in the default model.
- 3alpha,12alpha-dihydroxy-5beta-cholanate + H+ + NADPH + O2 → 2 H2O + NADP+ + 3-dehydro-Deoxycholate in the cytosol. 3-dehydro-deoxycholic acid formation (EC 1.14.13.97), encoded by CYP3A4. PMID 15708356, 17263554. Closed in the default model.
- 3alpha,12alpha-dihydroxy-5beta-cholanate + UDP-glucuronate → UDP + Deoxycholic acid-24glucuronide, CDA-24G in the cytosol. UDP-Glucuronosyltransferase (UGT) cytosolic (deoxycholic acid) (EC 2.4.1.17), encoded by UGT2B7 or UGT2A1. PMID 23756265, 21995321. Closed in the default model.
- 3alpha,12alpha-dihydroxy-5beta-cholanate + UDP-glucuronate → UDP + Deoxycholic acid-3glucuronide, CDA-3G in the cytosol. UDP-Glucuronosyltransferase (UGT) cytosolic (deoxycholic acid) (EC 2.4.1.17), encoded by UGT2B7 or UGT2A1. PMID 23756265, 21995321. Closed in the default model.
- 3alpha,12alpha-dihydroxy-5beta-cholanate + PAPS → H+ + PAP + Deoxycholic acid 3-sulfate in the cytosol. Deoxycholic acid sulfotransferase (EC 2.8.2.14), encoded by SULT2A1. PMID 16949895, 19131563, 25210150. Closed in the default model.
- AMP + glycolithocholate + H+ + PPi ⇌ ATP + glycine + lithocholate in the cytosol. MAR01844 (EC 6.2.1.-, 2.3.1.65), encoded by BAAT. PMID 11980911, 11980911.
- choloyl-CoA + glycine → CoA + glycocholate in the cytosol. MAR01670 (EC 2.3.1.65), encoded by BAAT. PMID 10884298, 12239217, 12543708, 15026425, 3741411, 6884990.
- glycocholate + PAPS → H+ + PAP + Glycocholic acid 3-sulfate in the cytosol. Glycocholic acid sulfotransferase (EC 2.8.2.14), encoded by SULT2A1. PMID 16949895, 19131563, 25210150. Closed in the default model.
- chenodeoxycholoyl-CoA + glycine → CoA + glycochenodeoxycholate in the cytosol. MAR01722 (EC 2.3.1.65), encoded by BAAT. PMID 12810727, 6884990. Closed in the default model.
- glycochenodeoxycholate + PAPS → H+ + PAP + Glycochenodeoxycholic acid 3-sulfate in the cytosol. Glycochenodeoxycholic acid sulfotransferase (EC 2.8.2.14), encoded by SULT2A1. PMID 16949895, 19131563, 25210150. Closed in the default model.
- glycine + Ursodeoxycholyl Coenzyme A → CoA + glycoursodeoxycholate in the cytosol. Formation of Glycoursodeoxycholate, encoded by BAAT. PMID 11344576, 6631218. Closed in the default model.
- ATP [cytosol] + glycoursodeoxycholate [cytosol] + H2O [cytosol] → ADP [cytosol] + glycoursodeoxycholate [extracellular] + H+ [cytosol] + Pi [cytosol]. Transport of Bile Acid, Glycoursodeoxycholate, Active Transport, encoded by ABCB11 or ABCC3 or ABCC11. PMID 19498215. Closed in the default model.
- glycoursodeoxycholate + PAPS → H+ + PAP + Glycoursodeoxycholic acid 3-sulfate in the cytosol. Glycoursodeoxycholic acid sulfotransferase (EC 2.8.2.14), encoded by SULT2A1. PMID 16949895, 19131563, 25210150. Closed in the default model.
- glycine + hyocholoyl-CoA → CoA + H+ + glycohyocholic acid in the cytosol. MAR10108, no gene assigned. PMID 12810727, 6884990.
- glycine + dehydrocholoyl-CoA → CoA + H+ + glycodehydrocholic acid in the cytosol. MAR10114, no gene assigned. PMID 12810727, 6884990.
- glycine + ursodeoxycholoyl-CoA → CoA + glycoursodeoxycholate in the cytosol. MAR10131, no gene assigned.
- H+ + lithocholate + NADPH + O2 → 2 H2O + NADP+ + 3-dehydro-Lithocholate in the cytosol. 3-dehydro-lithocholic acid formation (EC 1.14.13.97), encoded by CYP3A4. PMID 15708356, 17263554. Closed in the default model.
- lithocholate + UDP-glucuronate → UDP + Lithocholic acid-24glucuronide, CDCA-24G in the cytosol. UDP-Glucuronosyltransferase (UGT) cytosolic (lithocholic acid) (EC 2.4.1.17), encoded by UGT2A3 or UGT2B7 or UGT2A1 or UGT1A3. PMID 17058234, 23756265, 25210150. Closed in the default model.
- lithocholate + UDP-glucuronate → UDP + Lithocholic acid-3glucuronide, CDCA-3G in the cytosol. UDP-Glucuronosyltransferase (UGT) cytosolic (lithocholic acid) (EC 2.4.1.17), encoded by UGT2A3 or UGT2B7 or UGT2A1. PMID 17058234, 23756265, 25210150, 16749861, 10529008, 21995321. Closed in the default model.
- lithocholate + PAPS → H+ + PAP + Lithocholic acid 3-sulfate in the cytosol. Lithocholic acid sulfotransferase (EC 2.8.2.14), encoded by SULT2A1. PMID 16949895, 19131563, 25210150. Closed in the default model.
- taurine + Ursodeoxycholyl Coenzyme A → CoA + tauroursodeoxycholate in the cytosol. Formation of Tauroursodeoxycholate, encoded by BAAT. PMID 11344576, 6631218.
- ATP [cytosol] + H2O [cytosol] + tauroursodeoxycholate [cytosol] → ADP [cytosol] + H+ [cytosol] + Pi [cytosol] + tauroursodeoxycholate [extracellular]. Transport of Bile Acid, Tauroursodeoxycholate, Active Transport, encoded by ABCB11 or ABCC3 or ABCC11. PMID 19498215. Closed in the default model.
- PAPS + tauroursodeoxycholate → H+ + PAP + Tauroursodeoxycholic acid 3-sulfate in the cytosol. Tauroursodeoxycholic acid sulfotransferase (EC 2.8.2.14), encoded by SULT2A1. PMID 16949895, 19131563, 25210150. Closed in the default model.
- taurine + omega-muricholoyl-CoA → CoA + H+ + tauro-omega-muricholic acid in the cytosol. MAR10099, no gene assigned. PMID 12810727, 6884990.
- taurine + hyocholoyl-CoA → CoA + H+ + taurohyocholic acid in the cytosol. MAR10107, no gene assigned. PMID 12810727, 6884990.
- taurine + dehydrocholoyl-CoA → CoA + H+ + taurodehydrocholic acid in the cytosol. MAR10113, no gene assigned. PMID 12810727, 6884990.
- taurine + ursodeoxycholoyl-CoA → CoA + tauroursodeoxycholate in the cytosol. MAR10130, no gene assigned. Closed in the default model.
- cholate + H+ + NADPH + O2 → 2 H2O + NADP+ + 3-Dehydrocholic acid; 3oxo-7alpha,12alpha-Dihydroxy-5beta-cholan-24-oic acid in the cytosol. 3-dehydrocholic acid formation (EC 1.14.13.97), encoded by CYP3A4. PMID 15708356, 17263554. Closed in the default model.
- cholate + UDP-glucuronate → UDP + Cholic acid-24glucuronide, CA-24G in the cytosol. UDP-Glucuronosyltransferase (UGT) cytosolic (cholic acid) (EC 2.4.1.17), encoded by UGT2A1. PMID 10529008, 8244999, 21995321, 23756265. Closed in the default model.
- cholate + PAPS → H+ + PAP + Cholic acid 3-sulfate in the cytosol. Cholic acid sulfotransferase (EC 2.8.2.14), encoded by SULT2A1. PMID 16949895, 19131563, 25210150. Closed in the default model.
- 7alpha-hydroxycholest-4-en-3-one + H+ + NADPH → 7alpha-hydroxy-5beta-cholestan-3-one + NADP+ in the cytosol. MAR01673 (EC 1.3.1.3, 1.3.99.6), encoded by AKR1D1. PMID 7508385.
- 7alpha-hydroxy-5beta-cholestan-3-one + H+ + NADPH → 5beta-cholestane-3alpha,7alpha-diol + NADP+ in the cytosol. MAR01676 (EC 1.1.1.213, 1.1.1.50), encoded by AKR1C2 or AKR1C1 or AKR1C3 or AKR1C4. PMID 1554355, 1591235, 3459552.
- 5beta-cholestane-3alpha,7alpha-diol + H+ + NADPH + O2 → 5beta-cholestane-3alpha,7alpha,26-triol + H2O + NADP+ in the cytosol. MAR01681 (EC 1.14.13.15), encoded by CYP27A1. PMID 1708392, 2019602, 9660774.
- 5beta-cholestane-3alpha,7alpha-diol + H+ + NADPH + O2 → H2O + NADP+ + 5beta-cholestane-3alpha,7alpha,27-triol in the cytosol. RE1826C (EC 1.1.1.1), no gene assigned. PMID 11454857. Closed in the default model.
- NAD+ + 5beta-cholestane-3alpha,7alpha,27-triol → 3alpha,7alpha-dihydroxy-5beta-cholestan-26-al + H+ + NADH in the cytosol. RE1804C (EC 1.5.3.11), no gene assigned. PMID 9660774. Closed in the default model.
- 3alpha,7alpha-dihydroxy-5beta-cholestan-26-al + H+ + NADH → 5beta-cholestane-3alpha,7alpha,26-triol + NAD+ in the cytosol. MAR01684 (EC 1.1.1.1), encoded by ADHFE1 or ADH6 or ADH1A or ADH7 or ADH1B or ADH5 or ADH4 or ADH1C. PMID 5487878, 6338006, 6379302. Closed in the default model.
- 3alpha,7alpha-dihydroxy-5beta-cholestan-26-al + H2O + NAD+ → 3alpha,7alpha-dihydroxy-5beta-cholestanate + 2 H+ + NADH in the cytosol. MAR01692 (EC 1.2.1.3), encoded by ALDH3A2 or ALDH2 or ALDH1B1 or ALDH9A1 or ALDH7A1. PMID 11182138, 8155713, 9538213. Closed in the default model.
- 3alpha,7alpha-dihydroxy-5beta-cholestanate + ATP + CoA → 25(R)DHCA-CoA + AMP + PPi in the cytosol. MAR01697 (EC 6.2.1.28, 6.2.1.7), encoded by SLC27A5 or SLC27A2. PMID 10479480, 10749848, 11980911.
- 25(R)DHCA-CoA + CoA + O2 → chenodeoxycholoyl-CoA + H2O + propanoyl-CoA in the cytosol. Propionyl Coenzyme A C2-Trimethyltridecanoyltransferase (EC 2.3.1.154), no gene assigned. PMID 10706581. Closed in the default model.
- chenodeoxycholoyl-CoA + H2O → chenodiol + CoA + H+ in the cytosol. MAR01718 (EC 3.1.2.2), encoded by ACOT7 or ACOT2 or BAAT or ACOT4 or ACOT1 or ACOT6. PMID 11673457, 11454857, 10944470, 10817395. Closed in the default model.
- AMP + chenodeoxycholoyl-CoA + PPi ⇌ ATP + chenodiol + CoA in the cytosol. MAR01726 (EC 6.2.1.7), encoded by SLC27A5 or SLC27A2. PMID 10749848, 10884298, 15026425, 438652, 6173037.
- chenodiol + PAPS → H+ + PAP + sulfochenodeoxycholate in the cytosol. MAR01729 (EC 2.8.2.14), encoded by SULT2A1.
- H2O + sulfochenodeoxycholate → chenodiol + H+ + sulfate in the cytosol. MAR01730 (EC 3.1.6.2), encoded by STS. PMID 1606923, 10049998. Closed in the default model.
- 3alpha,7alpha-dihydroxy-5beta-cholestan-26-al + H2O + NADP+ → 3alpha,7alpha-dihydroxy-5beta-cholestanate + 2 H+ + NADPH in the cytosol. RE1807C (EC 5.3.3.8), no gene assigned. PMID 9660774. Closed in the default model.
- 7alpha-hydroxy-5beta-cholestan-3-one + H+ + NADH → 5beta-cholestane-3alpha,7alpha-diol + NAD+ in the cytosol. MAR01678 (EC 1.1.1.50), encoded by AKR1C4. PMID 1554355, 1591235, 3459552. Closed in the default model.